Lysine biosynthesis in Francisella tularensis subsp. holarctica
Subsystem of 119857.297 (emmamglass/Bacterial_Pathogens_GENRE_Database), a genome-scale metabolic model of Francisella tularensis subsp. holarctica. It holds 5 reactions and 11 genes.
The model file names no subsystems; reactions are grouped by the subsystem or pathway that their identifiers have in BiGG, VMH, KEGG or MetaCyc, so a group may be only a fragment of its pathway.
Gene identifiers with a prefix, such as ftl:FTL_1834, appear to be sequence matches in KEGG and can belong to other species.

reaction | equation | compartment | EC | gene rule | PMID
DAP-decarboxylase | meso-2,6-Diaminopimelate + H+ => L-Lysine + CO2 | cytosol | 4.1.1.20 | ftl:FTL_1834 or fth:FTH_0271 | -
N6-(L-1,3-Dicarboxypropyl)-L-Lysine:Nad+ Oxidoreductase (L-Lysine-Forming) | Saccharopine + H2O + NAD <=> NADH + 2-Oxoglutarate + L-Lysine + H+ | cytosol | 1.5.1.7 | rle:RL0376 or bxe:Bxe_A1992 | -
2-Aminoadipic Aminotransferase | L-2-Aminoadipate + 2-Oxoglutarate <=> L-Glutamate + 2-Oxoadipate | cytosol | 2.6.1.39 | otk:C6570_02750 | -
Udp-N-Acetylmuramoyl-L-Alanyl-D-Glutamate:(L)-Meso-2,6-Diaminoheptanedioate Gamma-Ligase (Adp-Forming) | UDP-N-acetylmuramoyl-L-alanyl-D-glutamate + ATP + meso-2,6-Diaminopimelate => UDP-N-acetylmuramoyl-L-alanyl-D-gamma-glutamyl-meso-2-6-diaminopimelate + ADP + Phosphate + H+ | cytosol | 6.3.2.13 | mrm:A7982_03229 or ftl:FTL_0490 or lmt:LMRG_01187 | -
UDP-N-acetylmuramoyl-L-alanyl-D-glutamyl-meso-2,6-diaminopimeloyl-D-alanyl-D-alanine synthetase | Ala-Ala + UDP-N-acetylmuramoyl-L-alanyl-D-gamma-glutamyl-meso-2-6-diaminopimelate + ATP <=> ADP + Phosphate + H+ + UDP-N-acetylmuramoyl-L-alanyl-D-glutamyl-6-carboxy-L-lysyl-D-alanyl- D-alanine | cytosol | 6.3.2.10, 6.3.2.15 | ftl:FTL_0492 or net:Neut_0908 or halk:CUU95_12670 | -